Aminoacyl-tRNA biosynthesis in Mycobacterium abscessus (strain ATCC 19977 / DSM 44196)
Subsystem of Path2Models BMID000000140460, a genome-scale metabolic model of Mycobacterium abscessus (strain ATCC 19977 / DSM 44196). It holds 26 reactions and 52 genes.
The model assigns no subsystems; reactions are grouped by the KEGG pathway of their KEGG reaction, so a group may be only a fragment of its pathway. Arrows are two-way because the pipeline did not curate directions.

- (6S)-5,6,7,8-tetrahydrofolate + N-formylmethionyl-tRNA(fMet) <=> 10-formyltetrahydrofolate(2-) + Met-tRNA(Met) in the intracellular. 10-Formyltetrahydrofolate:L-methionyl-tRNA N-formyltransferase (EC 2.1.2.9), encoded by MAB_RS11525 or fmt.
- H(+) + diphosphate(3-) + AMP + Met-tRNA(Met) <=> ATP + L-methionine zwitterion + tRNA(Met) in the intracellular. L-Methionine:tRNAMet ligase (AMP-forming) (EC 6.1.1.10), encoded by metG or MetaCyc_GJTG_1130_MONOMER.
- H(+) + ATP + L-cysteine zwitterion + tRNA(Cys) <=> diphosphate(3-) + AMP + L-cysteinyl-tRNA(Cys) in the intracellular. L-Cysteine:tRNA(Cys) ligase (AMP-forming) (EC 6.1.1.16), encoded by cysS or MetaCyc_GJTG_576_MONOMER or MetaCyc_GJTG_2128_MONOMER.
- ATP + L-glutamate + tRNA(Glu) <=> diphosphate(3-) + AMP + L-glutamyl-tRNA(Glu) in the intracellular. L-glutamate:tRNA(Glu) ligase (AMP-forming) (EC 6.1.1.17, 6.1.1.24), encoded by gluQRS or gltX or MetaCyc_GJTG_3314_MONOMER.
- H2O + ATP + L-glutamine zwitterion + L-glutamyl-tRNA(Glu) <=> 2 H(+) + ADP + L-glutamate + Gln-tRNA(Gln) + phosphate in the intracellular. Glu-tRNA(Gln):L-glutamine amido-ligase(ADP-forming) (EC 6.3.5.7), encoded by gatB or gatA or gatC or MAB_RS22365 or MAB_RS23500 or MetaCyc_GJTG_3350_MONOMER or MetaCyc_GJTG_3357_MONOMER or MetaCyc_GJTG_3358_MONOMER.
- H(+) + diphosphate(3-) + AMP + Gln-tRNA(Gln) <=> ATP + L-glutamine zwitterion + tRNA(Gln) in the intracellular. L-Glutamine:tRNA(Gln) ligase (AMP-forming) (EC 6.1.1.18), no gene assigned.
- H2O + ATP + L-glutamine zwitterion + L-aspartyl-tRNA(Asn) <=> 2 H(+) + ADP + L-glutamate + Asn-tRNA(Asn) + phosphate in the intracellular. Asp-tRNA(Asn):L-glutamine amido-ligase (ADP-forming) (EC 6.3.5.6), encoded by gatB or gatA or gatC or MAB_RS22365 or MAB_RS23500 or MetaCyc_GJTG_3358_MONOMER.
- H(+) + diphosphate(3-) + AMP + Asn-tRNA(Asn) <=> L-asparagine zwitterion + ATP + tRNA(Asn) in the intracellular. L-Asparagine:tRNA(Asn) ligase (AMP-forming) (EC 6.1.1.22), no gene assigned.
- ATP + L-aspartate(1-) + tRNA(Asn) <=> diphosphate(3-) + AMP + L-aspartyl-tRNA(Asn) in the intracellular. L-Aspartate:tRNAAsp ligase (AMP-forming) (EC 6.1.1.-, 6.1.1.23), no gene assigned.
- ATP + L-aspartate(1-) + tRNA(Asp) <=> diphosphate(3-) + AMP + L-aspartyl-tRNA(Asn) in the intracellular. L-Aspartate:tRNA(Asp) ligase (AMP-forming) (EC 6.1.1.12, 6.1.1.23), encoded by aspS or MetaCyc_GJTG_2878_MONOMER.
- H(+) + diphosphate(3-) + AMP + L-isoleucyl-tRNA(Ile) <=> L-isoleucine zwitterion + ATP + tRNA(Ile) in the intracellular. L-Isoleucine:tRNA(Ile) ligase (AMP-forming) (EC 6.1.1.5), encoded by ileS or MetaCyc_GJTG_2718_MONOMER.
- H(+) + diphosphate(3-) + AMP + L-histidyl-tRNA(His) <=> L-histidine zwitterion + ATP + tRNA(His) in the intracellular. L-Histidine:tRNA(His) ligase (AMP-forming) (EC 6.1.1.21), encoded by hisS or MetaCyc_GJTG_2885_MONOMER.
- H(+) + diphosphate(3-) + AMP + L-phenylalanyl-tRNA(Phe) <=> ATP + tRNA(Phe) + L-phenylalanine in the intracellular. L-Phenylalanine:tRNA(Ala) ligase (AMP-forming) (EC 6.1.1.20), encoded by pheS or pheT or MetaCyc_GJTG_2347_MONOMER or MetaCyc_GJTG_2348_MONOMER.
- 2 H(+) + diphosphate(3-) + AMP + Arg-tRNA(Arg) <=> ATP + L-argininium(1+) + tRNA(Arg) in the intracellular. L-Arginine:tRNA(Arg) ligase (AMP-forming) (EC 6.1.1.19), encoded by argS or MetaCyc_GJTG_1436_MONOMER.
- H(+) + diphosphate(3-) + AMP + glycyl-tRNA(Gly) <=> glycine + ATP + tRNA(Gly) in the intracellular. glycine:tRNA(Gly) ligase (AMP-forming) (EC 6.1.1.14), encoded by MAB_RS08770 or MetaCyc_GJTG_1713_MONOMER.
- H(+) + diphosphate(3-) + AMP + L-seryl-tRNA(Ser) <=> ATP + L-serine + tRNA(Ser) in the intracellular. L-Serine:tRNA(Ser) ligase (AMP-forming) (EC 6.1.1.11), encoded by serS or MetaCyc_GJTG_153_MONOMER.
- H(+) + ATP + L-serine + tRNA(Sec) <=> diphosphate(3-) + AMP + L-seryl-tRNA(Sec) in the intracellular. L-serine:tRNASec ligase (AMP-forming) (EC 6.1.1.11), encoded by serS or MetaCyc_GJTG_153_MONOMER.
- H(+) + diphosphate(3-) + AMP + L-valyl-tRNA(Val) <=> L-valine zwitterion + ATP + tRNA(Val) in the intracellular. L-Valine:tRNAVal ligase (AMP-forming) (EC 6.1.1.9), encoded by MAB_RS08270 or MetaCyc_GJTG_1614_MONOMER.
- H(+) + diphosphate(3-) + AMP + Ala-tRNA(Ala) <=> ATP + L-alanine zwitterion + tRNA(Ala) in the intracellular. L-Alanine:tRNA(Ala) ligase (AMP-forming) (EC 6.1.1.7), encoded by alaS or MetaCyc_GJTG_2864_MONOMER.
- H(+) + ATP + L-lysinium(1+) + MNXM95609 <=> diphosphate(3-) + AMP + L-lysyl-tRNA(Lys) in the intracellular. L-Lysine:tRNALys ligase (AMP-forming) (EC 6.1.1.6), encoded by lysS or lysX or MetaCyc_GJTG_550_MONOMER or MetaCyc_GJTG_2331_MONOMER.
- H(+) + diphosphate(3-) + AMP + Leu-tRNA(Leu) <=> L-leucine zwitterion + ATP + tRNA(Leu) in the intracellular. L-Leucine:tRNA(Leu) ligase (AMP-forming) (EC 6.1.1.4), encoded by leuS or MetaCyc_GJTG_4938_MONOMER.
- H(+) + diphosphate(3-) + AMP + L-threonyl-tRNA(Thr) <=> L-threonine zwitterion + ATP + tRNA(Thr) in the intracellular. L-Threonine:tRNA(Thr) ligase (AMP-forming) (EC 6.1.1.3), encoded by thrS or MetaCyc_GJTG_2911_MONOMER.
- H(+) + diphosphate(3-) + AMP + L-tryptophyl-tRNA(Trp) <=> ATP + tRNA(Trp) + L-tryptophan zwitterion in the intracellular. L-Tryptophan -tRNA(Trp) ligase (AMP-forming) (EC 6.1.1.2), encoded by trpS or MetaCyc_GJTG_3699_MONOMER.
- H(+) + diphosphate(3-) + AMP + L-tyrosyl-tRNA(Tyr) <=> ATP + L-tyrosine zwitterion + tRNA(Tyr) in the intracellular. L-Tyrosine:tRNA(Tyr) ligase (AMP-forming) (EC 6.1.1.1), encoded by tyrS or MetaCyc_GJTG_2367_MONOMER.
- H(+) + diphosphate(3-) + AMP + L-prolyl-tRNA(Pro) <=> L-proline + ATP + tRNA(Pro) in the intracellular. L-proline:tRNA(Pro) ligase (AMP-forming) (EC 6.1.1.15), encoded by MAB_RS15920 or MetaCyc_GJTG_3155_MONOMER.
- H(+) + ATP + tRNA(Gln) + L-glutamate <=> diphosphate(3-) + AMP + L-glutamyl-tRNA(Glu) in the intracellular. L-Glutamate:tRNA(Gln) ligase (AMP-forming) (EC 6.1.1.24), encoded by MetaCyc_GJTG_3314_MONOMER.